Pathway: Fatty acid metabolism - Brevundimonas albigilva
KEGG pathway balb01212
Organism: Brevundimonas albigilva (Prokaryotes > Bacteria > Alphaproteobacteria > Brevundimonas)
The steps and any description are KEGG's general ones. This genome's genes are matched to them by orthology.
Class: Pathway map

[Fatty acid biosynthesis, elongation (module M00083, complete in this genome)]
Step 1: Acetyl-[acyl-carrier protein] + Malonyl-[acyl-carrier protein] => Acetoacetyl-[acp]. Acetyl-[acyl-carrier protein] + Malonyl-[acyl-carrier protein] <=> Acetoacetyl-[acp] + CO2 + Acyl-carrier protein (R04355, EC 2.3.1.179, 2.3.1.41). Catalysed by 3-oxoacyl-[acyl-carrier-protein] synthase I: fabB (M8231_00750); 3-oxoacyl-[acyl-carrier-protein] synthase II: fabF (M8231_11170).
Step 2: Acetoacetyl-[acp] => (3R)-3-Hydroxybutanoyl-[acyl-carrier protein]. (3R)-3-Hydroxybutanoyl-[acyl-carrier protein] + NADP+ <=> Acetoacetyl-[acp] + NADPH + H+ (R04533, EC 1.1.1.100). Catalysed by 3-oxoacyl-[acyl-carrier protein] reductase: M8231_00940, M8231_03640, M8231_10175, fabG (M8231_11180).
Step 3: (3R)-3-Hydroxybutanoyl-[acyl-carrier protein] => But-2-enoyl-[acyl-carrier protein]. (3R)-3-Hydroxybutanoyl-[acyl-carrier protein] <=> But-2-enoyl-[acyl-carrier protein] + H2O (R04428, EC 4.2.1.59). Catalysed by 3-hydroxyacyl-[acyl-carrier protein] dehydratase / trans-2-decenoyl-[acyl-carrier protein] isomerase: fabA (M8231_00745); 3-hydroxyacyl-[acyl-carrier-protein] dehydratase: fabZ (M8231_07015).
Step 4: But-2-enoyl-[acyl-carrier protein] => Butyryl-[acp]. Butyryl-[acp] + NAD+ <=> But-2-enoyl-[acyl-carrier protein] + NADH + H+ (R04429, EC 1.3.1.9). Catalysed by enoyl-[acyl-carrier protein] reductase I: M8231_15925. Alternatively: Butyryl-[acp] + NADP+ <=> But-2-enoyl-[acyl-carrier protein] + NADPH + H+ (R04430, EC 1.3.1.10). Catalysed by enoyl-[acyl-carrier protein] reductase I: M8231_15925.
Step 5: Butyryl-[acp] + Malonyl-[acyl-carrier protein] => 3-Oxohexanoyl-[acp]. Butyryl-[acp] + Malonyl-[acyl-carrier protein] <=> 3-Oxohexanoyl-[acp] + CO2 + Acyl-carrier protein (R04952, EC 2.3.1.179, 2.3.1.41). Catalysed by 3-oxoacyl-[acyl-carrier-protein] synthase I: fabB; 3-oxoacyl-[acyl-carrier-protein] synthase II: fabF.
Step 6: 3-Oxohexanoyl-[acp] => (3R)-3-Hydroxyhexanoyl-[acyl-carrier protein]. (3R)-3-Hydroxyhexanoyl-[acyl-carrier protein] + NADP+ <=> 3-Oxohexanoyl-[acp] + NADPH + H+ (R04953, EC 1.1.1.100). Catalysed by 3-oxoacyl-[acyl-carrier protein] reductase: M8231_00940, M8231_03640, M8231_10175, fabG.
Step 7: (3R)-3-Hydroxyhexanoyl-[acyl-carrier protein] => trans-Hex-2-enoyl-[acp]. (3R)-3-Hydroxyhexanoyl-[acyl-carrier protein] <=> trans-Hex-2-enoyl-[acp] + H2O (R04954, EC 4.2.1.59). Catalysed by 3-hydroxyacyl-[acyl-carrier protein] dehydratase / trans-2-decenoyl-[acyl-carrier protein] isomerase: fabA; 3-hydroxyacyl-[acyl-carrier-protein] dehydratase: fabZ.
Step 8: trans-Hex-2-enoyl-[acp] => Hexanoyl-[acp]. Hexanoyl-[acp] + NAD+ <=> trans-Hex-2-enoyl-[acp] + NADH + H+ (R04955, EC 1.3.1.9). Catalysed by enoyl-[acyl-carrier protein] reductase I: M8231_15925. Alternatively: Hexanoyl-[acp] + NADP+ <=> trans-Hex-2-enoyl-[acp] + NADPH + H+ (R04956, EC 1.3.1.10). Catalysed by enoyl-[acyl-carrier protein] reductase I: M8231_15925.
Step 9: Hexanoyl-[acp] + Malonyl-[acyl-carrier protein] => 3-Oxooctanoyl-[acp]. Hexanoyl-[acp] + Malonyl-[acyl-carrier protein] <=> 3-Oxooctanoyl-[acp] + CO2 + Acyl-carrier protein (R04957, EC 2.3.1.179, 2.3.1.41). Catalysed by 3-oxoacyl-[acyl-carrier-protein] synthase I: fabB; 3-oxoacyl-[acyl-carrier-protein] synthase II: fabF.
Step 10: 3-Oxooctanoyl-[acp] => (3R)-3-Hydroxyoctanoyl-[acyl-carrier protein]. (3R)-3-Hydroxyoctanoyl-[acyl-carrier protein] + NADP+ <=> 3-Oxooctanoyl-[acp] + NADPH + H+ (R04536, EC 1.1.1.100). Catalysed by 3-oxoacyl-[acyl-carrier protein] reductase: M8231_00940, M8231_03640, M8231_10175, fabG.
Step 11: (3R)-3-Hydroxyoctanoyl-[acyl-carrier protein] => trans-Oct-2-enoyl-[acp]. (3R)-3-Hydroxyoctanoyl-[acyl-carrier protein] <=> trans-Oct-2-enoyl-[acp] + H2O (R04537, EC 4.2.1.59). Catalysed by 3-hydroxyacyl-[acyl-carrier protein] dehydratase / trans-2-decenoyl-[acyl-carrier protein] isomerase: fabA; 3-hydroxyacyl-[acyl-carrier-protein] dehydratase: fabZ.
Step 12: trans-Oct-2-enoyl-[acp] => Octanoyl-[acp]. Octanoyl-[acp] + NAD+ <=> trans-Oct-2-enoyl-[acp] + NADH + H+ (R04958, EC 1.3.1.9). Catalysed by enoyl-[acyl-carrier protein] reductase I: M8231_15925. Alternatively: Octanoyl-[acp] + NADP+ <=> trans-Oct-2-enoyl-[acp] + NADPH + H+ (R04959, EC 1.3.1.10). Catalysed by enoyl-[acyl-carrier protein] reductase I: M8231_15925.
Step 13: Octanoyl-[acp] + Malonyl-[acyl-carrier protein] => 3-Oxodecanoyl-[acp]. Octanoyl-[acp] + Malonyl-[acyl-carrier protein] <=> 3-Oxodecanoyl-[acp] + CO2 + Acyl-carrier protein (R04960, EC 2.3.1.179, 2.3.1.41). Catalysed by 3-oxoacyl-[acyl-carrier-protein] synthase I: fabB; 3-oxoacyl-[acyl-carrier-protein] synthase II: fabF.
Step 14: 3-Oxodecanoyl-[acp] => (3R)-3-Hydroxydecanoyl-[acyl-carrier protein]. (3R)-3-Hydroxydecanoyl-[acyl-carrier protein] + NADP+ <=> 3-Oxodecanoyl-[acp] + NADPH (R04534, EC 1.1.1.100). Catalysed by 3-oxoacyl-[acyl-carrier protein] reductase: M8231_00940, M8231_03640, M8231_10175, fabG.
Step 15: (3R)-3-Hydroxydecanoyl-[acyl-carrier protein] => trans-Dec-2-enoyl-[acp]. (3R)-3-Hydroxydecanoyl-[acyl-carrier protein] <=> trans-Dec-2-enoyl-[acp] + H2O (R04535, EC 4.2.1.59). Catalysed by 3-hydroxyacyl-[acyl-carrier protein] dehydratase / trans-2-decenoyl-[acyl-carrier protein] isomerase: fabA; 3-hydroxyacyl-[acyl-carrier-protein] dehydratase: fabZ.
Step 16: trans-Dec-2-enoyl-[acp] => Decanoyl-[acp]. Decanoyl-[acp] + NAD+ <=> trans-Dec-2-enoyl-[acp] + NADH + H+ (R04961, EC 1.3.1.9). Catalysed by enoyl-[acyl-carrier protein] reductase I: M8231_15925. Alternatively: Decanoyl-[acp] + NADP+ <=> trans-Dec-2-enoyl-[acp] + NADPH + H+ (R04962, EC 1.3.1.10). Catalysed by enoyl-[acyl-carrier protein] reductase I: M8231_15925.
Step 17: Decanoyl-[acp] + Malonyl-[acyl-carrier protein] => 3-Oxododecanoyl-[acp]. Decanoyl-[acp] + Malonyl-[acyl-carrier protein] <=> 3-Oxododecanoyl-[acp] + CO2 + Acyl-carrier protein (R04963, EC 2.3.1.179, 2.3.1.41). Catalysed by 3-oxoacyl-[acyl-carrier-protein] synthase I: fabB; 3-oxoacyl-[acyl-carrier-protein] synthase II: fabF.
Step 18: 3-Oxododecanoyl-[acp] => (3R)-3-Hydroxydodecanoyl-[acyl-carrier protein]. (3R)-3-Hydroxydodecanoyl-[acyl-carrier protein] + NADP+ <=> 3-Oxododecanoyl-[acp] + NADPH + H+ (R04964, EC 1.1.1.100). Catalysed by 3-oxoacyl-[acyl-carrier protein] reductase: M8231_00940, M8231_03640, M8231_10175, fabG.
Step 19: (3R)-3-Hydroxydodecanoyl-[acyl-carrier protein] => trans-Dodec-2-enoyl-[acp]. (3R)-3-Hydroxydodecanoyl-[acyl-carrier protein] <=> trans-Dodec-2-enoyl-[acp] + H2O (R04965, EC 4.2.1.59). Catalysed by 3-hydroxyacyl-[acyl-carrier protein] dehydratase / trans-2-decenoyl-[acyl-carrier protein] isomerase: fabA; 3-hydroxyacyl-[acyl-carrier-protein] dehydratase: fabZ.
Step 20: trans-Dodec-2-enoyl-[acp] => Dodecanoyl-[acyl-carrier protein]. Dodecanoyl-[acyl-carrier protein] + NAD+ <=> trans-Dodec-2-enoyl-[acp] + NADH + H+ (R04724, EC 1.3.1.9). Catalysed by enoyl-[acyl-carrier protein] reductase I: M8231_15925. Alternatively: Dodecanoyl-[acyl-carrier protein] + NADP+ <=> trans-Dodec-2-enoyl-[acp] + NADPH + H+ (R04725, EC 1.3.1.10). Catalysed by enoyl-[acyl-carrier protein] reductase I: M8231_15925.
Step 21: Dodecanoyl-[acyl-carrier protein] + Malonyl-[acyl-carrier protein] => 3-Oxotetradecanoyl-[acp]. Dodecanoyl-[acyl-carrier protein] + Malonyl-[acyl-carrier protein] <=> 3-Oxotetradecanoyl-[acp] + CO2 + Acyl-carrier protein (R04726, EC 2.3.1.179, 2.3.1.41). Catalysed by 3-oxoacyl-[acyl-carrier-protein] synthase I: fabB; 3-oxoacyl-[acyl-carrier-protein] synthase II: fabF.
Step 22: 3-Oxotetradecanoyl-[acp] => (3R)-3-Hydroxytetradecanoyl-[acyl-carrier protein]. (3R)-3-Hydroxytetradecanoyl-[acyl-carrier protein] + NADP+ <=> 3-Oxotetradecanoyl-[acp] + NADPH + H+ (R04566, EC 1.1.1.100). Catalysed by 3-oxoacyl-[acyl-carrier protein] reductase: M8231_00940, M8231_03640, M8231_10175, fabG.
Step 23: (3R)-3-Hydroxytetradecanoyl-[acyl-carrier protein] => trans-Tetradec-2-enoyl-[acp]. (3R)-3-Hydroxytetradecanoyl-[acyl-carrier protein] <=> trans-Tetradec-2-enoyl-[acp] + H2O (R04568, EC 4.2.1.59). Catalysed by 3-hydroxyacyl-[acyl-carrier protein] dehydratase / trans-2-decenoyl-[acyl-carrier protein] isomerase: fabA; 3-hydroxyacyl-[acyl-carrier-protein] dehydratase: fabZ.
Step 24: trans-Tetradec-2-enoyl-[acp] => Tetradecanoyl-[acp]. Tetradecanoyl-[acp] + NAD+ <=> trans-Tetradec-2-enoyl-[acp] + NADH + H+ (R04966, EC 1.3.1.9). Catalysed by enoyl-[acyl-carrier protein] reductase I: M8231_15925. Alternatively: Tetradecanoyl-[acp] + NADP+ <=> trans-Tetradec-2-enoyl-[acp] + NADPH + H+ (R04967, EC 1.3.1.10). Catalysed by enoyl-[acyl-carrier protein] reductase I: M8231_15925.
Step 25: Tetradecanoyl-[acp] + Malonyl-[acyl-carrier protein] => 3-Oxohexadecanoyl-[acp]. Tetradecanoyl-[acp] + Malonyl-[acyl-carrier protein] <=> 3-Oxohexadecanoyl-[acp] + CO2 + Acyl-carrier protein (R04968, EC 2.3.1.179, 2.3.1.41). Catalysed by 3-oxoacyl-[acyl-carrier-protein] synthase I: fabB; 3-oxoacyl-[acyl-carrier-protein] synthase II: fabF.
Step 26: 3-Oxohexadecanoyl-[acp] => (3R)-3-Hydroxypalmitoyl-[acyl-carrier protein]. (3R)-3-Hydroxypalmitoyl-[acyl-carrier protein] + NADP+ <=> 3-Oxohexadecanoyl-[acp] + NADPH + H+ (R04543, EC 1.1.1.100). Catalysed by 3-oxoacyl-[acyl-carrier protein] reductase: M8231_00940, M8231_03640, M8231_10175, fabG.
Step 27: (3R)-3-Hydroxypalmitoyl-[acyl-carrier protein] => trans-Hexadec-2-enoyl-[acp]. (3R)-3-Hydroxypalmitoyl-[acyl-carrier protein] <=> trans-Hexadec-2-enoyl-[acp] + H2O (R04544, EC 4.2.1.59). Catalysed by 3-hydroxyacyl-[acyl-carrier protein] dehydratase / trans-2-decenoyl-[acyl-carrier protein] isomerase: fabA; 3-hydroxyacyl-[acyl-carrier-protein] dehydratase: fabZ.
Step 28: trans-Hexadec-2-enoyl-[acp] => Hexadecanoyl-[acp]. Hexadecanoyl-[acp] + NAD+ <=> trans-Hexadec-2-enoyl-[acp] + NADH + H+ (R04969, EC 1.3.1.9). Catalysed by enoyl-[acyl-carrier protein] reductase I: M8231_15925. Alternatively: Hexadecanoyl-[acp] + NADP+ <=> trans-Hexadec-2-enoyl-[acp] + NADPH + H+ (R04970, EC 1.3.1.10). Catalysed by enoyl-[acyl-carrier protein] reductase I: M8231_15925.

[beta-Oxidation (module M00087, complete in this genome)]
Step 1: Palmitoyl-CoA => trans-Hexadec-2-enoyl-CoA. Palmitoyl-CoA + FAD <=> trans-Hexadec-2-enoyl-CoA + FADH2 (R01279, EC 1.3.8.7, 1.3.8.8, 1.3.99.-). Catalysed by acyl-CoA dehydrogenase: M8231_09480, M8231_12970, M8231_13010, M8231_13055; long-chain-acyl-CoA dehydrogenase: M8231_09545, M8231_11945; acyl-CoA dehydrogenase: M8231_05480.
Step 2: trans-Hexadec-2-enoyl-CoA <=> (S)-3-Hydroxyhexadecanoyl-CoA. (S)-3-Hydroxyhexadecanoyl-CoA <=> trans-Hexadec-2-enoyl-CoA + H2O (R04738, EC 4.2.1.17). Catalysed by 3-hydroxyacyl-CoA dehydrogenase / enoyl-CoA hydratase / 3-hydroxybutyryl-CoA epimerase: M8231_12735.
Step 3: (S)-3-Hydroxyhexadecanoyl-CoA <=> 3-Oxopalmitoyl-CoA. (S)-3-Hydroxyhexadecanoyl-CoA + NAD+ <=> 3-Oxopalmitoyl-CoA + NADH + H+ (R04737, EC 1.1.1.35). Catalysed by 3-hydroxyacyl-CoA dehydrogenase / enoyl-CoA hydratase / 3-hydroxybutyryl-CoA epimerase: M8231_12735; 3-hydroxyacyl-CoA dehydrogenase: M8231_13085.
Step 4: 3-Oxopalmitoyl-CoA <=> Tetradecanoyl-CoA + Acetyl-CoA. Tetradecanoyl-CoA + Acetyl-CoA <=> CoA + 3-Oxopalmitoyl-CoA (R03991, EC 2.3.1.16). Catalysed by acetyl-CoA acyltransferase: M8231_00315, M8231_13015.
Step 5: Tetradecanoyl-CoA => trans-Tetradec-2-enoyl-CoA. Tetradecanoyl-CoA + FAD <=> trans-Tetradec-2-enoyl-CoA + FADH2 (R03990, EC 1.3.8.7, 1.3.8.8, 1.3.99.-). Catalysed by acyl-CoA dehydrogenase: M8231_09480, M8231_12970, M8231_13010, M8231_13055; long-chain-acyl-CoA dehydrogenase: M8231_09545, M8231_11945; acyl-CoA dehydrogenase: M8231_05480.
Step 6: trans-Tetradec-2-enoyl-CoA <=> (S)-3-Hydroxytetradecanoyl-CoA. (S)-3-Hydroxytetradecanoyl-CoA <=> trans-Tetradec-2-enoyl-CoA + H2O (R04740, EC 4.2.1.17). Catalysed by 3-hydroxyacyl-CoA dehydrogenase / enoyl-CoA hydratase / 3-hydroxybutyryl-CoA epimerase: M8231_12735.
Step 7: (S)-3-Hydroxytetradecanoyl-CoA <=> 3-Oxotetradecanoyl-CoA. (S)-3-Hydroxytetradecanoyl-CoA + NAD+ <=> 3-Oxotetradecanoyl-CoA + NADH (R04739, EC 1.1.1.35). Catalysed by 3-hydroxyacyl-CoA dehydrogenase / enoyl-CoA hydratase / 3-hydroxybutyryl-CoA epimerase: M8231_12735; 3-hydroxyacyl-CoA dehydrogenase: M8231_13085.
Step 8: 3-Oxotetradecanoyl-CoA <=> Lauroyl-CoA + Acetyl-CoA. Lauroyl-CoA + Acetyl-CoA <=> CoA + 3-Oxotetradecanoyl-CoA (R03858, EC 2.3.1.16). Catalysed by acetyl-CoA acyltransferase: M8231_00315, M8231_13015.
Step 9: Lauroyl-CoA => 2-trans-Dodecenoyl-CoA. Lauroyl-CoA + FAD <=> 2-trans-Dodecenoyl-CoA + FADH2 (R03857, EC 1.3.8.7, 1.3.8.8, 1.3.99.-). Catalysed by acyl-CoA dehydrogenase: M8231_09480, M8231_12970, M8231_13010, M8231_13055; long-chain-acyl-CoA dehydrogenase: M8231_09545, M8231_11945; acyl-CoA dehydrogenase: M8231_05480.
Step 10: 2-trans-Dodecenoyl-CoA <=> (S)-3-Hydroxydodecanoyl-CoA. (S)-3-Hydroxydodecanoyl-CoA <=> 2-trans-Dodecenoyl-CoA + H2O (R04170, EC 4.2.1.17). Catalysed by 3-hydroxyacyl-CoA dehydrogenase / enoyl-CoA hydratase / 3-hydroxybutyryl-CoA epimerase: M8231_12735.
Step 11: (S)-3-Hydroxydodecanoyl-CoA <=> 3-Oxododecanoyl-CoA. (S)-3-Hydroxydodecanoyl-CoA + NAD+ <=> 3-Oxododecanoyl-CoA + NADH + H+ (R04741, EC 1.1.1.35). Catalysed by 3-hydroxyacyl-CoA dehydrogenase / enoyl-CoA hydratase / 3-hydroxybutyryl-CoA epimerase: M8231_12735; 3-hydroxyacyl-CoA dehydrogenase: M8231_13085.
Step 12: 3-Oxododecanoyl-CoA <=> Decanoyl-CoA + Acetyl-CoA. Decanoyl-CoA + Acetyl-CoA <=> CoA + 3-Oxododecanoyl-CoA (R04742, EC 2.3.1.16). Catalysed by acetyl-CoA acyltransferase: M8231_00315, M8231_13015.
Step 13: Decanoyl-CoA => trans-Dec-2-enoyl-CoA. Decanoyl-CoA + FAD <=> trans-Dec-2-enoyl-CoA + FADH2 (R04754, EC 1.3.8.7, 1.3.8.8, 1.3.99.-). Catalysed by acyl-CoA dehydrogenase: M8231_09480, M8231_12970, M8231_13010, M8231_13055; long-chain-acyl-CoA dehydrogenase: M8231_09545, M8231_11945; acyl-CoA dehydrogenase: M8231_05480.
Step 14: trans-Dec-2-enoyl-CoA <=> (S)-Hydroxydecanoyl-CoA. (S)-Hydroxydecanoyl-CoA <=> trans-Dec-2-enoyl-CoA + H2O (R04744, EC 4.2.1.17). Catalysed by 3-hydroxyacyl-CoA dehydrogenase / enoyl-CoA hydratase / 3-hydroxybutyryl-CoA epimerase: M8231_12735.
Step 15: (S)-Hydroxydecanoyl-CoA <=> 3-Oxodecanoyl-CoA. (S)-Hydroxydecanoyl-CoA + NAD+ <=> 3-Oxodecanoyl-CoA + NADH + H+ (R04743, EC 1.1.1.35). Catalysed by 3-hydroxyacyl-CoA dehydrogenase: M8231_13085.
Step 16: 3-Oxodecanoyl-CoA <=> Octanoyl-CoA + Acetyl-CoA. Octanoyl-CoA + Acetyl-CoA <=> CoA + 3-Oxodecanoyl-CoA (R03778, EC 2.3.1.16). Catalysed by acetyl-CoA acyltransferase: M8231_00315, M8231_13015.
Step 17: Octanoyl-CoA => trans-Oct-2-enoyl-CoA. Octanoyl-CoA + FAD <=> trans-Oct-2-enoyl-CoA + FADH2 (R03777, EC 1.3.8.7, 1.3.8.8, 1.3.99.-). Catalysed by acyl-CoA dehydrogenase: M8231_09480, M8231_12970, M8231_13010, M8231_13055; long-chain-acyl-CoA dehydrogenase: M8231_09545, M8231_11945; acyl-CoA dehydrogenase: M8231_05480.
Step 18: trans-Oct-2-enoyl-CoA <=> (S)-3-Hydroxyoctanoyl-CoA. (S)-3-Hydroxyoctanoyl-CoA <=> trans-Oct-2-enoyl-CoA + H2O (R04746, EC 4.2.1.17). Catalysed by 3-hydroxyacyl-CoA dehydrogenase / enoyl-CoA hydratase / 3-hydroxybutyryl-CoA epimerase: M8231_12735.
Step 19: (S)-3-Hydroxyoctanoyl-CoA <=> 3-Oxooctanoyl-CoA. (S)-3-Hydroxyoctanoyl-CoA + NAD+ <=> 3-Oxooctanoyl-CoA + NADH + H+ (R04745, EC 1.1.1.35). Catalysed by 3-hydroxyacyl-CoA dehydrogenase / enoyl-CoA hydratase / 3-hydroxybutyryl-CoA epimerase: M8231_12735; 3-hydroxyacyl-CoA dehydrogenase: M8231_13085.
Step 20: 3-Oxooctanoyl-CoA <=> Hexanoyl-CoA + Acetyl-CoA. Hexanoyl-CoA + Acetyl-CoA <=> CoA + 3-Oxooctanoyl-CoA (R04747, EC 2.3.1.16). Catalysed by acetyl-CoA acyltransferase: M8231_00315, M8231_13015.
Step 21: Hexanoyl-CoA => trans-Hex-2-enoyl-CoA. Hexanoyl-CoA + FAD <=> trans-Hex-2-enoyl-CoA + FADH2 (R04751, EC 1.3.8.7, 1.3.8.8, 1.3.99.-). Catalysed by acyl-CoA dehydrogenase: M8231_09480, M8231_12970, M8231_13010, M8231_13055; long-chain-acyl-CoA dehydrogenase: M8231_09545, M8231_11945; acyl-CoA dehydrogenase: M8231_05480.
Step 22: trans-Hex-2-enoyl-CoA <=> (S)-Hydroxyhexanoyl-CoA. (S)-Hydroxyhexanoyl-CoA <=> trans-Hex-2-enoyl-CoA + H2O (R04749, EC 4.2.1.17). Catalysed by 3-hydroxyacyl-CoA dehydrogenase / enoyl-CoA hydratase / 3-hydroxybutyryl-CoA epimerase: M8231_12735.
Step 23: (S)-Hydroxyhexanoyl-CoA <=> 3-Oxohexanoyl-CoA. (S)-Hydroxyhexanoyl-CoA + NAD+ <=> 3-Oxohexanoyl-CoA + NADH + H+ (R04748, EC 1.1.1.35). Catalysed by 3-hydroxyacyl-CoA dehydrogenase / enoyl-CoA hydratase / 3-hydroxybutyryl-CoA epimerase: M8231_12735; 3-hydroxyacyl-CoA dehydrogenase: M8231_13085.
Step 24: 3-Oxohexanoyl-CoA <=> Butanoyl-CoA + Acetyl-CoA. Acetyl-CoA + Butanoyl-CoA <=> CoA + 3-Oxohexanoyl-CoA (R01177, EC 2.3.1.16, 2.3.1.9). Catalysed by acetyl-CoA C-acetyltransferase: M8231_00315, M8231_03240, M8231_12740, M8231_13015, M8231_13460.
Step 25: Butanoyl-CoA <=> Crotonoyl-CoA. Butanoyl-CoA + FAD <=> FADH2 + Crotonoyl-CoA (R01175, EC 1.3.8.7, 1.3.99.-). Catalysed by acyl-CoA dehydrogenase: M8231_09480, M8231_12970, M8231_13010, M8231_13055; acyl-CoA dehydrogenase: M8231_05480.
Step 26: Crotonoyl-CoA <=> (S)-3-Hydroxybutanoyl-CoA. (S)-3-Hydroxybutanoyl-CoA <=> Crotonoyl-CoA + H2O (R03026, EC 4.2.1.17). Catalysed by 3-hydroxyacyl-CoA dehydrogenase / enoyl-CoA hydratase / 3-hydroxybutyryl-CoA epimerase: M8231_12735.
Step 27: (S)-3-Hydroxybutanoyl-CoA <=> Acetoacetyl-CoA. (S)-3-Hydroxybutanoyl-CoA + NAD+ <=> Acetoacetyl-CoA + NADH + H+ (R01975, EC 1.1.1.35). Catalysed by 3-hydroxyacyl-CoA dehydrogenase / enoyl-CoA hydratase / 3-hydroxybutyryl-CoA epimerase: M8231_12735; 3-hydroxyacyl-CoA dehydrogenase: M8231_13085.
Step 28: Acetoacetyl-CoA <=> Acetyl-CoA. 2 Acetyl-CoA <=> CoA + Acetoacetyl-CoA (R00238, EC 2.3.1.16, 2.3.1.9). Catalysed by acetyl-CoA C-acetyltransferase: M8231_00315, M8231_03240, M8231_12740, M8231_13015, M8231_13460.

[Fatty acid biosynthesis, initiation (module M00082, complete in this genome)]
Step 1: Acetyl-CoA => Malonyl-CoA. ATP + Acetyl-CoA + HCO3- <=> ADP + Orthophosphate + Malonyl-CoA (R00742, EC 6.4.1.2). Catalysed by acetyl-CoA carboxylase, biotin carboxylase subunit: accC (M8231_06085); acetyl-CoA carboxylase carboxyl transferase subunit alpha: M8231_09085; acetyl-CoA carboxylase carboxyl transferase subunit beta: M8231_00630; acetyl-CoA carboxylase biotin carboxyl carrier protein: accB (M8231_06090).
Step 2: Malonyl-CoA => Malonyl-[acyl-carrier protein]. Malonyl-CoA + Acyl-carrier protein <=> CoA + Malonyl-[acyl-carrier protein] (R01626, EC 2.3.1.39). Catalysed by [acyl-carrier-protein] S-malonyltransferase: fabD (M8231_11185).
Step 3: From the substrate of step 1: Acetyl-CoA => Acetyl-[acyl-carrier protein]. Reaction R01624. No gene is listed for this step.
Step 4: Acetyl-[acyl-carrier protein] + Malonyl-[acyl-carrier protein] => Acetoacetyl-[acp]. Reaction R04355 (fabB, fabF), as in step 1 of module M00083.
Alternative to steps 3-4: Acetyl-CoA + Malonyl-[acyl-carrier protein] => Acetoacetyl-[acp]. Acetyl-CoA + Malonyl-[acyl-carrier protein] <=> Acetoacetyl-[acp] + CoA + CO2 (R10707, EC 2.3.1.180). Catalysed by 3-oxoacyl-[acyl-carrier-protein] synthase III: M8231_07390.

[Further reactions]
Hexadecanoyl-[acp] => 3-Oxostearoyl-[acp]. Hexadecanoyl-[acp] + Malonyl-[acyl-carrier protein] <=> 3-Oxostearoyl-[acp] + Acyl-carrier protein + CO2 (R07762, EC 2.3.1.179, 2.3.1.41). Catalysed by 3-oxoacyl-[acyl-carrier-protein] synthase I: fabB; 3-oxoacyl-[acyl-carrier-protein] synthase II: fabF.
3-Oxostearoyl-[acp] => (3R)-3-Hydroxyoctadecanoyl-[acyl-carrier protein]. 3-Oxostearoyl-[acp] + NADPH + H+ <=> (3R)-3-Hydroxyoctadecanoyl-[acyl-carrier protein] + NADP+ (R07763, EC 1.1.1.100). Catalysed by 3-oxoacyl-[acyl-carrier protein] reductase: M8231_00940, M8231_03640, M8231_10175, fabG.
(3R)-3-Hydroxyoctadecanoyl-[acyl-carrier protein] => (2E)-Octadecenoyl-[acp]. (3R)-3-Hydroxyoctadecanoyl-[acyl-carrier protein] <=> (2E)-Octadecenoyl-[acp] + H2O (R07764, EC 2.3.1.-, 4.2.1.-). Catalysed by 3-hydroxyacyl-[acyl-carrier-protein] dehydratase: fabZ.
(2E)-Octadecenoyl-[acp] => Octadecanoyl-[acyl-carrier protein]. (2E)-Octadecenoyl-[acp] + NADH + H+ <=> Octadecanoyl-[acyl-carrier protein] + NAD+ (R07765, EC 1.3.1.9). Catalysed by enoyl-[acyl-carrier protein] reductase I: M8231_15925.

[Modules complete in this genome]
Fatty acid biosynthesis, initiation (M00082)
Fatty acid biosynthesis, elongation (M00083)
beta-Oxidation (M00087)
